One subsystem of Lahtvee2016 - Automatically generated model for S. cerevisiae - temp33_1 (BioModels MODEL1511100022), a genome-scale metabolic model of Saccharomyces cerevisiae: 15 reactions.

- fumarate + H2O ⇌ malate in the cytosol. Fumarate hydratase, mitochondrial (EC 4.2.1.2), no gene assigned.
- NAD(+) + malate ⇌ NADH + oxaloacetate in the cytosol. Malate dehydrogenase, cytoplasmic (EC 1.1.1.37), no gene assigned.
- diphosphate + H2O → 2 phosphate in the cytosol. Inorganic pyrophosphatase (EC 3.6.1.1), no gene assigned.
- ADP [mitochondria] + phosphate [mitochondria] + 3.3 H(+) [cytosol] → ATP [mitochondria] + 3.3 H(+) [mitochondria] + H2O [mitochondria]. ATP synthase complex, mitochondrial, no gene assigned.
- NADH [cytosol] + ubiquinone-9 [mitochondria] → NAD(+) [cytosol] + ubiquinol-9 [mitochondria]. External NADH-ubiquinone oxidoreductase 1, mitochondrial (EC 1.6.5.3), no gene assigned.
- NADH + ubiquinone-9 → NAD(+) + ubiquinol-9 in the mitochondria. NADH-ubiquinone oxidoreductase, mitochondrial (EC 1.6.5.3), no gene assigned.
- NAD(+) + malate ⇌ NADH + oxaloacetate in the mitochondria. Malate dehydrogenase, mitochondrial (EC 1.1.1.37), no gene assigned.
- FADH2 + ubiquinone-9 ⇌ FAD + ubiquinol-9 in the mitochondria. Succinate dehydrogenase [ubiquinone] cytochrome b subunit, mitochondrial (EC 1.3.5.1), no gene assigned.
- ubiquinone-9 [mitochondria] + formate [cytosol] → CO2 [cytosol] + 2 H(+) [extracellular] + ubiquinol-9 [mitochondria]. Formate dehydrogenase (EC 1.2.2.1), no gene assigned.
- O2 [mitochondria] + 4 H(+) [mitochondria] + 4 ferrocytochrome c [mitochondria] → 4 H(+) [cytosol] + 2 H2O [mitochondria] + 4 ferricytochrome c [mitochondria]. Cytochrome c oxidase subunit 1 (EC 1.9.3.1), no gene assigned.
- NADPH [cytosol] + 2 ferricytochrome c [mitochondria] → NADP(+) [cytosol] + 2 ferrocytochrome c [mitochondria]. NADPH--cytochrome P450 reductase (EC 1.6.2.4), no gene assigned.
- 2 H(+) [mitochondria] + 2 ferricytochrome c [mitochondria] + ubiquinol-9 [mitochondria] → ubiquinone-9 [mitochondria] + 2 H(+) [cytosol] + 2 ferrocytochrome c [mitochondria]. Cytochrome b-c1 complex subunit Rieske, mitochondrial (EC 1.10.2.2), no gene assigned.
- fumarate + H2O ⇌ malate in the mitochondria. Fumarate hydratase, mitochondrial (EC 4.2.1.2), no gene assigned.
- FADH2 + fumarate → FAD + succinate in the mitochondria. Fumarate reductase, no gene assigned.
- FAD + succinate ⇌ FADH2 + fumarate in the mitochondria. Succinate dehydrogenase [ubiquinone] cytochrome b subunit, mitochondrial (EC 1.3.5.1), no gene assigned.

Subsystem: Oxidative phosphorylation